Genome-scale metabolic model of Lipomyces starkeyi (LabFisUFV/lista-GEM): Alanine, aspartate and glutamate metabolism
Organism: an organism or community that the file does not name
29 reactions and 30 genes.

- 1-pyrroline-5-carboxylate + 2 H2O + NAD ⇌ H+ + L-glutamate + NADH in the mitochondrion. 1-pyrroline-5-carboxylate dehydrogenase (EC 1.2.1.88), encoded by ODQ71890.1. Rhea 16417; KEGG R00707; MetaNetX MNXR102301, MNXR138985. Included by getModelFromHomology
- L-glutamate + oxaloacetate → 2-oxoglutarate + L-aspartate in the mitochondrion. aspartate transaminase (EC 2.6.1.1), encoded by ODQ71164.1 or ODQ72051.1. Rhea 21824; KEGG R00355; MetaNetX MNXR96079. Included by getModelFromHomology
- 2-oxoglutarate + L-alanine ⇌ L-glutamate + pyruvate in the mitochondrion. L-alanine transaminase (EC 2.6.1.2), encoded by ODQ72596.1. Rhea 19453; KEGG R00258; MetaNetX MNXR95698. Included by getModelFromHomology
- 2-oxoglutarate + erythro-4-hydroxy-L-glutamic acid → 4-hydroxy-2-oxoglutarate + L-glutamate in the mitochondrion. L-erythro-4-hydroxyglutamate:2-oxoglutarate aminotransferase (EC 2.6.1.1), encoded by ODQ71164.1 or ODQ72051.1. MetaNetX MNXR97908. Included by getModelFromHomology
- 5'-phosphoribosyl-4-(N-succinocarboxamide)-5-aminoimidazole → AICAR + fumarate in the cytoplasm. adenylosuccinate lyase (AICAR) (EC 4.3.2.2), encoded by ODQ75753.1. Rhea 23920; KEGG R04559; MetaNetX MNXR108966. Included by getModelFromHomology
- adenylo-succinate ⇌ AMP + fumarate in the cytoplasm. adenylosuccinate lyase (EC 4.3.2.2), encoded by ODQ75753.1. Rhea 16853; KEGG R01083; MetaNetX MNXR95493, MNXR140008. Included by getModelFromHomology
- (N(omega)-L-arginino)succinic acid ⇌ fumarate + L-arginine in the cytoplasm. argininosuccinate lyase (EC 4.3.2.1), encoded by ODQ76738.1. Rhea 24020; KEGG R01086; MetaNetX MNXR95948, MNXR138059. Included by getModelFromHomology
- GTP + IMP + L-aspartate → adenylo-succinate + GDP + 2 H+ + phosphate in the cytoplasm. adenylosuccinate synthase (EC 6.3.4.4), encoded by ODQ70172.1. Rhea 15753; KEGG R01135; MetaNetX MNXR95495, MNXR140004. Included by getModelFromHomology
- glyoxylate + L-alanine → L-glycine + pyruvate in the cytoplasm. alanine glyoxylate aminotransferase (EC 2.6.1.44), encoded by ODQ70843.1. Rhea 24248; KEGG R00369; MetaNetX MNXR95618. Included by getModelFromHomology
- ATP + L-aspartate + L-citrulline ⇌ (N(omega)-L-arginino)succinic acid + AMP + diphosphate + H+ in the cytoplasm. argininosuccinate synthase (EC 6.3.4.5), encoded by ODQ72463.1. Rhea 10932; KEGG R01954; MetaNetX MNXR95949, MNXR138060. Included by getModelFromHomology
- 1-pyrroline-3-hydroxy-5-carboxylic acid + 2 H2O + NAD ⇌ erythro-4-hydroxy-L-glutamic acid + H+ + NADH in the mitochondrion. L-1-pyrroline-3-hydroxy-5-carboxylate dehydrogenase (EC 1.2.1.88), encoded by ODQ71890.1. Rhea 31155; KEGG R04444; MetaNetX MNXR102616. Included by getModelFromHomology
- H2O + L-4-hydroxyglutamic semialdehyde + NAD ⇌ erythro-4-hydroxy-L-glutamic acid + 2 H+ + NADH in the mitochondrion. L-4-hydroxyglutamate semialdehyde dehydrogenase (EC 1.2.1.88), encoded by ODQ71890.1. Rhea 31243; KEGG R05051; MetaNetX MNXR95015. Included by getModelFromHomology
- 2-oxoglutarate + gamma-aminobutyrate → L-glutamate + succinic semialdehyde in the cytoplasm. 4-aminobutyrate transaminase (EC 2.6.1.19), encoded by ODQ74274.1. Rhea 23352; KEGG R01648; MetaNetX MNXR95186. Included by getModelFromHomology
- 2-oxoglutarate + L-aspartate ⇌ L-glutamate + oxaloacetate in the cytoplasm. aspartate transaminase (EC 2.6.1.1), encoded by ODQ71164.1 or ODQ72051.1. Rhea 21824; KEGG R00355; MetaNetX MNXR96079. Included by getModelFromHomology
- H+ + L-glutamate → carbon dioxide + gamma-aminobutyrate in the cytoplasm. glutamate decarboxylase (EC 4.1.1.15), encoded by ODQ71733.1 or ODQ71976.1. Rhea 17785; KEGG R00261; MetaNetX MNXR95942. Included by getModelFromHomology
- H2O + L-glutamate + NAD → 2-oxoglutarate + ammonium + H+ + NADH in the cytoplasm. glutamate dehydrogenase (NAD) (EC 1.4.1.2), encoded by ODQ69918.1. Rhea 15133; KEGG R00243; MetaNetX MNXR100085. Included by getModelFromHomology
- 2-oxoglutarate + ammonium + H+ + NADPH → H2O + L-glutamate + NADP(+) in the cytoplasm. glutamate dehydrogenase (NADP) (EC 1.4.1.4), encoded by ODQ71895.1. Rhea 11612; KEGG R00248; MetaNetX MNXR100086. Included by getModelFromHomology
- ammonium + ATP + L-glutamate → ADP + H+ + L-glutamine + phosphate in the cytoplasm. glutamine synthetase (EC 6.3.1.2), encoded by ODQ74363.1. Rhea 16169; KEGG R00253; MetaNetX MNXR100024. Included by getModelFromHomology
- ATP + H2O + L-aspartate + L-glutamine → AMP + diphosphate + H+ + L-asparagine + L-glutamate in the cytoplasm. asparagine synthase (glutamine-hydrolysing) (EC 6.3.5.4), encoded by ODQ72114.1. Rhea 12228; KEGG R00578; MetaNetX MNXR96059. Included by getModelFromHomology
- 2 ATP + bicarbonate + H2O + L-glutamine → 2 ADP + carbamoyl phosphate + 2 H+ + L-glutamate + phosphate in the cytoplasm. carbamoyl-phosphate synthase (glutamine-hydrolysing) (EC 2.1.3.2, 6.3.5.5), encoded by ODQ74195.1 or ODQ74932.1 or ODQ74168.1 or ODQ74195.1 or ODQ74932.1 or ODQ74168.1 or ODQ74932.1. Rhea 18633; KEGG R00575; MetaNetX MNXR96485. Included by getModelFromHomology
- carbamoyl phosphate + L-aspartate → H+ + N-carbamoyl-L-aspartate + phosphate in the cytoplasm. aspartate carbamoyltransferase (EC 2.1.3.2, 6.3.5.5), encoded by ODQ74195.1 or ODQ74932.1 or ODQ74168.1 or ODQ74195.1 or ODQ74932.1. Rhea 20013; KEGG R01397; MetaNetX MNXR96080. Included by getModelFromHomology
- 2-oxoglutarate + H+ + L-glutamine + NADH → 2 L-glutamate + NAD in the cytoplasm. glutamate synthase (NADH2) (EC 1.4.1.14), encoded by ODQ72409.1. Rhea 13753; KEGG R00093; MetaNetX MNXR100289. Included by getModelFromHomology
- D-fructose 6-phosphate + L-glutamine → alpha-D-glucosamine 6-phosphate + L-glutamate in the cytoplasm. glutamine-fructose-6-phosphate transaminase (EC 2.6.1.16), encoded by ODQ70385.1 or ODQ70390.1 or ODQ70385.1 or ODQ70390.1. Rhea 13237; MetaNetX MNXR100107, MNXR106675. Included by getModelFromHomology
- H2O + L-glutamine + PRPP → 5-phosphoribosylamine + diphosphate + L-glutamate in the cytoplasm. phosphoribosylpyrophosphate amidotransferase (EC 2.4.2.14), encoded by ODQ73568.1. Rhea 14905; KEGG R01072; MetaNetX MNXR100287. Included by getModelFromHomology
- H2O + NADP(+) + succinic semialdehyde → 2 H+ + NADPH + succinate in the cytoplasm. succinate-semialdehyde dehydrogenase (NADP) (EC 1.2.1.16), encoded by ODQ69191.1 or ODQ69510.1 or ODQ70419.1 or ODQ71777.1 or ODQ72007.1 or ODQ73381.1 or ODQ75322.1. Rhea 13213; KEGG R00714; MetaNetX MNXR104541. Included by getModelFromHomology
- 2-oxoglutarate + erythro-4-hydroxy-L-glutamic acid → 4-hydroxy-2-oxoglutarate + L-glutamate in the cytoplasm. L-erythro-4-hydroxyglutamate:2-oxoglutarate aminotransferase (EC 2.6.1.1), encoded by ODQ71164.1 or ODQ72051.1. MetaNetX MNXR97908. Included by getModelFromHomology
- 2-oxoglutarate + L-aspartate ⇌ L-glutamate + oxaloacetate in the peroxisome. aspartate transaminase (EC 2.6.1.1), encoded by ODQ71164.1 or ODQ72051.1. Rhea 21824; KEGG R00355; MetaNetX MNXR96079. Included by getModelFromHomology
- 3-(4-hydroxyphenyl)pyruvate + L-glutamate → 2-oxoglutarate + L-tyrosine in the peroxisome. tyrosine transaminase (EC 2.6.1.1), encoded by ODQ71164.1 or ODQ72051.1. Rhea 15093; KEGG R00734; MetaNetX MNXR105000. Included by getModelFromHomology
- 2-oxoglutarate + erythro-4-hydroxy-L-glutamic acid → 4-hydroxy-2-oxoglutarate + L-glutamate in the peroxisome. L-erythro-4-hydroxyglutamate:2-oxoglutarate aminotransferase (EC 2.6.1.1), encoded by ODQ71164.1 or ODQ72051.1. MetaNetX MNXR97908. Included by getModelFromHomology